AGORA2 Enterococcus faecalis B2488: Pyrimidine synthesis
Organism: Enterococcus faecalis B2488
22 reactions and 15 genes.

1. Carbamoyl-Phosphate Synthase (Glutamine-Hydrolysing), EC 6.3.5.5
   2 ATP + L-glutamine + H2O + Bicarbonate → 2 ADP + Carbamoyl phosphate + L-glutamate + 2 H+ + phosphate  (cytosol)
   Genes: 1157357.3.1646_1.peg or 1157357.3.1647_4.peg

2. aspartate carbamoyltransferase, EC 2.1.3.2
   L-aspartate + Carbamoyl phosphate → N-Carbamoyl-L-aspartate + H+ + phosphate  (cytosol)
   Genes: 1157357.3.1649_5.peg

3. Dihydroorotase, EC 3.5.2.3
   (S)-dihydroorotate + H2O ⇌ N-Carbamoyl-L-aspartate + H+  (cytosol)
   Genes: 1157357.3.1648_6.peg

4. CTP Synthase (Glutamine), EC 6.3.4.2
   ATP + L-glutamine + H2O + UTP → ADP + CTP + L-glutamate + 2 H+ + phosphate  (cytosol)
   Genes: 1157357.3.1100_19.peg

5. Fumarate dependent DHORD, EC 1.3.98.1
   (S)-dihydroorotate + Fumarate → Orotate + Succinate  (cytosol)
   Genes: 1157357.3.274_9.peg

6. Orotidine-5-phosphate pyrophosphate phosphoribosyltransferase, EC 2.4.2.10
   Orotate + 5-Phospho-alpha-D-ribose 1-diphosphate → Orotidine 5-phosphate + Diphosphate  (cytosol)
   Genes: 1157357.3.1642_13.peg

7. Orotidine-5-Phosphate Decarboxylase, EC 4.1.1.23
   H+ + Orotidine 5-phosphate → CO2 + UMP  (cytosol)
   Genes: 1157357.3.1643_14.peg

8. Uridine Kinase (ATP:Uridine), EC 2.7.1.213, 2.7.1.48
   ATP + Uridine → ADP + H+ + UMP  (cytosol)
   Genes: S9W_RS08175

9. cytidine kinase (dCTP:Cytidine), EC 2.7.1.48
   Cytidine + dCTP → CMP + dCDP + H+  (cytosol)
   Genes: S9W_RS08175

10. cytidine kinase (dUTP:Cytidine), EC 2.7.1.48
   Cytidine + dUTP → CMP + dUDP + H+  (cytosol)
   Genes: S9W_RS08175

11. cytidine kinase (dATP:Cytidine), EC 2.7.1.48
   Cytidine + dATP → CMP + dADP + H+  (cytosol)
   Genes: S9W_RS08175

12. cytidine kinase (dGTP:Cytidine), EC 2.7.1.48
   Cytidine + dGTP → CMP + dGDP + H+  (cytosol)
   Genes: S9W_RS08175

13. cytidine kinase (dTTP:Cytidine), EC 2.7.1.48
   Cytidine + dTTP → CMP + dTDP + H+  (cytosol)
   Genes: S9W_RS08175

14. uridine kinase (GTP:Uridine), EC 2.7.1.48
   GTP + Uridine → GDP + H+ + UMP  (cytosol)
   Genes: S9W_RS08175

15. uridine kinase (ITP:Uridine), EC 2.7.1.48
   ITP(3-) + Uridine → H+ + IDP(3-) + UMP  (cytosol)
   Genes: S9W_RS08175

16. uridine kinase (UTP:Uridine), EC 2.7.1.48
   Uridine + UTP → H+ + UDP + UMP  (cytosol)
   Genes: S9W_RS08175

17. uridine kinase (dCTP:Uridine), EC 2.7.1.48
   dCTP + Uridine → dCDP + H+ + UMP  (cytosol)
   Genes: S9W_RS08175

18. uridine kinase (dUTP:Uridine), EC 2.7.1.48
   dUTP + Uridine → dUDP + H+ + UMP  (cytosol)
   Genes: S9W_RS08175

19. uridine kinase (dATP:Uridine), EC 2.7.1.48
   dATP + Uridine → dADP + H+ + UMP  (cytosol)
   Genes: S9W_RS08175

20. uridine kinase (dGTP:Uridine), EC 2.7.1.48
   dGTP + Uridine → dGDP + H+ + UMP  (cytosol)
   Genes: S9W_RS08175

21. uridine kinase (dTTP:Uridine), EC 2.7.1.48
   dTTP + Uridine → dTDP + H+ + UMP  (cytosol)
   Genes: S9W_RS08175

22. yUMP synthetase, EC 4.2.1.70
   alpha-D-Ribose 5-phosphate + uracil ⇌ H2O + Pseudouridine 5-phosphate  (cytosol)
   Genes: ((S9W_RS18130 or S9W_RS05215) and S9W_RS10510) or (unknown gene and S9W_RS07445 and S9W_RS12580 and S9W_RS11715 and unknown genes

Genes: 1157357.3.1649_5.peg, 1157357.3.1646_1.peg, 1157357.3.1647_4.peg, 1157357.3.1100_19.peg, 1157357.3.274_9.peg, 1157357.3.1648_6.peg, 1157357.3.1643_14.peg, 1157357.3.1642_13.peg, S9W_RS08175, S9W_RS18130, S9W_RS05215, S9W_RS10510, S9W_RS07445, S9W_RS12580, S9W_RS11715